A KEGG organism pathway
Organism: Lactiplantibacillus plantarum ZJ316 (Prokaryotes > Bacteria > Bacilli > Lactiplantibacillus)
Derived from the reference map by orthology, which does not show that the pathway is active here.

Reactions
* Pyruvate => (S)-2-Acetolactate. (S)-2-Acetolactate + CO2 <=> 2 Pyruvate (R00226, EC 2.2.1.6). Catalysed by acetolactate synthase I/II/III large subunit: als (zj316_1056).
* (S)-2-Acetolactate => (R)-Acetoin. (S)-2-Acetolactate <=> (R)-Acetoin + CO2 (R02948, EC 4.1.1.5). Catalysed by acetolactate decarboxylase: aldB (zj316_1988).

Compounds on the reference map, across all species
Pyruvate; Acetyl-CoA; L-Glutamate; 2-Oxoglutarate; Acetate; Glyoxylate; Propanoyl-CoA; 2-Oxobutanoate; cis-Aconitate; Itaconate; Itaconyl-CoA; 4-Methylene-L-glutamate; (R)-Acetoin; (3S)-Citramalyl-CoA; 4-Methylene-L-glutamine; Mesaconate; 2-Methylmaleate; trans-Aconitate; (R)-2-Methylmalate; (S)-2-Methylmalate; 2-Hydroxyglutarate; Propanoyl phosphate; L-threo-3-Methylaspartate; (S)-2-Acetolactate; L-erythro-3-Methylmalyl-CoA; 2-Methylfumaryl-CoA; L-threo-3-Methylmalate; Methyloxaloacetate; D-threo-3-Methylmalate; D-erythro-3-Methylmalate; Parapyruvate; 4-Hydroxy-4-methylglutamate; 4-Methylene-2-oxoglutarate; 4-Methyl-L-glutamate; 2-Hydroxyparaconate

The pathway described above: C5-Branched dibasic acid metabolism - Lactiplantibacillus plantarum ZJ316
KEGG pathway lpt00660
Class: Metabolism > Carbohydrate metabolism

Related pathways
* Glycolysis / Gluconeogenesis; Citrate cycle (TCA cycle); Alanine, aspartate and glutamate metabolism; Valine, leucine and isoleucine biosynthesis; Pyruvate metabolism; Propanoate metabolism; Nicotinate and nicotinamide metabolism
